One subsystem of agita_genomic (mishakula-group/Dechloromonas_agitata_GSM), a genome-scale metabolic model of an organism or community that the file does not name: 5 reactions and 3 genes.

1. L-Cysteine hydrogen-sulfide-lyase (deaminating; pyruvate-forming), EC 4.4.1.13, 4.4.1.6, 4.4.1.8
   H2O-c0 + L-Cysteine-c0 -> H+-c0 + Pyruvate-c0 + NH3-c0 + H2S-c0  (cytosol)
   Genes: NZ_KI912532_1_3148521_3149789 or NZ_KI912532_1_89963_88911

2. L-Cystine L-Cysteine-lyase (deaminating), EC 4.4.1.13, 4.4.1.6, 4.4.1.8
   H2O-c0 + L-Cystine-c0 <-> Pyruvate-c0 + NH3-c0 + Thiocysteine-c0  (cytosol)
   Genes: NZ_KI912532_1_3148521_3149789 or NZ_KI912532_1_89963_88911

3. Cystathionine L-homocysteine-lyase (deaminating), EC 4.4.1.13, 4.4.1.6, 4.4.1.8
   H2O-c0 + Cystathionine -> Pyruvate-c0 + NH3-c0 + Homocysteine-c0  (cytosol)
   Genes: NZ_KI912532_1_3148515_3149783 or NZ_KI912532_1_89963_88911

4. Selenocystathionine L-homocysteine-lyase (deaminating), EC 4.4.1.13, 4.4.1.6, 4.4.1.8
   H2O-c0 + Selenocystathionine-c0 -> Pyruvate-c0 + NH3-c0 + Selenohomocysteine-c0  (cytosol)
   Genes: NZ_KI912532_1_3148515_3149783 or NZ_KI912532_1_89963_88911

5. L-cystathionine L-homocysteine-lyase (deaminating; pyruvate-forming), EC 4.4.1.13, 4.4.1.6, 4.4.1.8
   H2O-c0 + L-Cystathionine-c0 -> Pyruvate-c0 + NH3-c0 + Homocysteine-c0  (cytosol)
   Genes: NZ_KI912532_1_3148515_3149783 or NZ_KI912532_1_89963_88911

Genes: NZ_KI912532_1_3148521_3149789, NZ_KI912532_1_89963_88911, NZ_KI912532_1_3148515_3149783

Subsystem: glucosinolate biosynthesis from homomethionine